Fluorobenzoate degradation - Gordonia sp. PS3
KEGG pathway gop00364
Organism: Gordonia sp. PS3 (Prokaryotes > Bacteria > Actinomycetota > Gordonia)
The steps and any description are KEGG's general ones. This genome's genes are matched to them by orthology.
Only part of this genome's gene assignments is listed here.
Class: Metabolism > Xenobiotics biodegradation and metabolism

[Reactions]
- 2-Bromomaleylacetate => 2-Maleylacetate. 2-Bromomaleylacetate + NADH + H+ <=> 2-Maleylacetate + NAD+ + Bromide (R07781, EC 1.3.1.32). Catalysed by maleylacetate reductase: ACE11G_09830.
- 2-Fluorobenzoate => 2-Fluorocyclohexadiene-cis,cis-1,2-diol-1-carboxylate. 2-Fluorobenzoate + NADH + H+ + Oxygen <=> 2-Fluorocyclohexadiene-cis,cis-1,2-diol-1-carboxylate + NAD+ (R08100, EC 1.14.12.10). Catalysed by benzoate/toluate 1,2-dioxygenase subunit alpha: benA (ACE11G_16420); benzoate/toluate 1,2-dioxygenase subunit beta: benB (ACE11G_16425); benzoate/toluate 1,2-dioxygenase reductase component: benC (ACE11G_16430).
- 2-Fluorobenzoate => 6-Fluorocyclohexadiene-cis,cis-1,2-diol-1-carboxylate. 2-Fluorobenzoate + NADH + H+ + Oxygen <=> 6-Fluorocyclohexadiene-cis,cis-1,2-diol-1-carboxylate + NAD+ (R08101, EC 1.14.12.10). Catalysed by benzoate/toluate 1,2-dioxygenase subunit alpha: benA; benzoate/toluate 1,2-dioxygenase subunit beta: benB; benzoate/toluate 1,2-dioxygenase reductase component: benC.
- 3-Fluorocatechol => 2-Fluoro-cis,cis-muconate. 3-Fluorocatechol + Oxygen <=> 2-Fluoro-cis,cis-muconate (R08114, EC 1.13.11.1). Catalysed by catechol 1,2-dioxygenase: catA (ACE11G_16405).
- 4-Fluorocatechol => 3-Fluoro-cis,cis-muconate. 4-Fluorocatechol + Oxygen <=> 3-Fluoro-cis,cis-muconate (R08115, EC 1.13.11.1). Catalysed by catechol 1,2-dioxygenase: catA.
- 3-Fluorobenzoate => 3-Fluorocyclohexadiene-cis,cis-1,2-diol-1-carboxylate. 3-Fluorobenzoate + NADH + Oxygen + H+ <=> 3-Fluorocyclohexadiene-cis,cis-1,2-diol-1-carboxylate + NAD+ (R08108, EC 1.14.12.10). Catalysed by benzoate/toluate 1,2-dioxygenase subunit alpha: benA; benzoate/toluate 1,2-dioxygenase subunit beta: benB; benzoate/toluate 1,2-dioxygenase reductase component: benC.
- 3-Fluorobenzoate => 5-Fluorocyclohexadiene-cis,cis-1,2-diol-1-carboxylate. 3-Fluorobenzoate + NADH + H+ + Oxygen <=> 5-Fluorocyclohexadiene-cis,cis-1,2-diol-1-carboxylate + NAD+ (R08109, EC 1.14.12.10). Catalysed by benzoate/toluate 1,2-dioxygenase subunit alpha: benA; benzoate/toluate 1,2-dioxygenase subunit beta: benB; benzoate/toluate 1,2-dioxygenase reductase component: benC.
- 4-Fluorobenzoate => 4-Fluorocyclohexadiene-cis,cis-1,2-diol-1-carboxylate. 4-Fluorobenzoate + NADH + H+ + Oxygen <=> 4-Fluorocyclohexadiene-cis,cis-1,2-diol-1-carboxylate + NAD+ (R08110, EC 1.14.12.10). Catalysed by benzoate/toluate 1,2-dioxygenase subunit alpha: benA; benzoate/toluate 1,2-dioxygenase subunit beta: benB; benzoate/toluate 1,2-dioxygenase reductase component: benC.
